# Photosynthesis - Nostoc sp. PCC 7107
KEGG pathway nos00195
Organism: Nostoc sp. PCC 7107 (Prokaryotes > Bacteria > Cyanobacteriota > Nostoc)
Genes are placed on KEGG's reference pathway by orthology. The organism may not use every step.
Class: Metabolism > Energy metabolism

Reactions:
* Plastoquinol + Oxidized plastocyanin => Plastoquinone + Reduced plastocyanin. Plastoquinol + 2 Oxidized plastocyanin + 2 H+ <=> Plastoquinone + 2 Reduced plastocyanin + 4 H+ (R03817, EC 7.1.1.6). Catalysed by cytochrome b6-f complex iron-sulfur subunit: Nos7107_0932, Nos7107_2253, Nos7107_3506.
* Plastoquinone + H2O => Plastoquinol + Oxygen. 2 H2O + 2 Plastoquinone + 4 hn <=> Oxygen + 2 Plastoquinol (R09503, EC 1.10.3.9). Catalysed by photosystem II P680 reaction center D1 protein: Nos7107_1207, Nos7107_4536, Nos7107_5324; photosystem II P680 reaction center D2 protein: Nos7107_2464, Nos7107_3888.
* Reduced plastocyanin + Oxidized ferredoxin => Oxidized plastocyanin + Reduced ferredoxin. Reduced plastocyanin + Oxidized ferredoxin + hn <=> Oxidized plastocyanin + Reduced ferredoxin (R09542, EC 1.97.1.12). Catalysed by photosystem I P700 chlorophyll a apoprotein A1: Nos7107_0959; photosystem I P700 chlorophyll a apoprotein A2: Nos7107_0960; photosystem I iron-sulfur center: Nos7107_0273.

Other genes on the map:
* Nos7107_5025: photosystem II chlorophyll-binding protein CP47 [K02704]
* Nos7107_2465: photosystem II 44 kDa subunit reaction center protein [K02705]
* Nos7107_4557: Cytochrome b559 subunit alpha [K02707]
* Nos7107_4556: Cytochrome b559 subunit beta [K02708]
* Nos7107_0905: Photosystem II reaction center protein H [K02709]
* Nos7107_3276: Photosystem II reaction center protein I [K02710]
* Nos7107_4555: Photosystem II reaction center protein J [K02711]
* Nos7107_2815: Photosystem II reaction center protein K [K02712]
* Nos7107_2813: Photosystem II reaction center protein M [K02714]
* Nos7107_4549: photosystem II manganese-stabilizing protein PsbO [K02716]
* Nos7107_0066: photosystem II oxygen evolving complex protein PsbP [K02717]
* Nos7107_5024: Photosystem II reaction center protein T [K02718]
* Nos7107_0772: Photosystem II 12 kDa extrinsic protein [K02719]
* Nos7107_5407: Cytochrome c-550 [K02720]
* Nos7107_1615: Photosystem II reaction center X protein [K02722]
* Nos7107_1136: Photosystem II protein Y [K02723]
* Nos7107_0611: Photosystem II reaction center protein Z [K02724]
* Nos7107_3643: photosystem II protein Psb27 [K08902]
* Nos7107_0583: Photosystem II reaction center Psb28 protein [K08903]
* Nos7107_3210: photosystem II reaction center protein Psb28 [K08904]
* Nos7107_1376: photosystem I protein PsaD [K02692]
* Nos7107_0913: Photosystem I reaction center subunit IV [K02693]
* Nos7107_1538: photosystem I reaction center protein PsaF subunit III [K02694]
* Nos7107_4554: Photosystem I reaction center subunit VIII [K02696]
* Nos7107_1539: Photosystem I reaction center subunit IX [K02697]
* Nos7107_1022: photosystem I reaction center subunit PsaK [K02698]
* Nos7107_1422: Photosystem I reaction center subunit PsaK [K02698]
* Nos7107_1540: Photosystem I reaction center subunit XI [K02699]
* Nos7107_4599: Photosystem I reaction center subunit XII [K02700]
* Nos7107_2569: photosystem one PsaX [K02702]
* Nos7107_0931: Apocytochrome f [K02634]
* Nos7107_4468: Cytochrome b6 [K02635]
* Nos7107_4469: Cytochrome b6-f complex subunit 4 [K02637]
* Nos7107_0182: Cytochrome b6-f complex subunit 6 [K02642]
* Nos7107_3260: Cytochrome b6-f complex subunit 7 [K02643]
* Nos7107_5408: Plastocyanin [K02638]
* Nos7107_2406: ferredoxin (2Fe-2S) [K02639]
* Nos7107_2541: ferredoxin (2Fe-2S) [K02639]
* Nos7107_3386: ferredoxin (2Fe-2S) [K02639]
* Nos7107_4747: ferredoxin (2Fe-2S) [K02639]
* Nos7107_0970: Ferredoxin--NADP(+) reductase [K02641; EC 1.18.1.2]
* Nos7107_3943: Cytochrome c6 [K08906]
* Nos7107_4152: cytochrome c class I [K08906]
* Nos7107_5409: cytochrome c class I [K08906]
* Nos7107_4463: ATP synthase F1 subcomplex epsilon subunit [K02114]
* Nos7107_4464: ATP synthase F1 subcomplex beta subunit [K02112; EC 7.1.2.2, 7.2.2.1]
* Nos7107_1898: ATP synthase F1 subcomplex gamma subunit [K02115]
* Nos7107_1897: ATP synthase F1 subcomplex alpha subunit [K02111; EC 7.1.2.2, 7.2.2.1]
* Nos7107_1896: ATP synthase F1 subcomplex delta subunit [K02113]
* Nos7107_1894: ATP synthase F0 subcomplex B' subunit [K02109]
* Nos7107_1895: ATP synthase subunit b [K02109]
* Nos7107_1893: ATP synthase F0 subcomplex [K02110]

Modules complete in this genome:
* F-type ATPase, prokaryotes and chloroplasts (M00157)
* Photosystem II (M00161)
* Photosystem I (M00163)
